One subsystem of AUG15_reduced_model_CF_ZeLa_P6_Bio144 (LewisLabUCSD/iCHO3K), a genome-scale metabolic model of an organism or community that the file does not name: 27 reactions and 28 genes.

- NADP+ + d-gluconate <=> H+ + NADPH + 5-dehydro-d-gluconate in the cytosol. 5-dehydro-D-gluconate reductase (EC 1.1.1, 1.1.1.69), no gene assigned.
- NAD+ + d-gluconate <=> H+ + NADH + 5-dehydro-d-gluconate in the cytosol. GapFill-R01738, encoded by Akr1b1 or Akr1b8.
- atp c10h12n5o13p3 [cytosol] + d-gluconate [cytosol] <=> H+ [cytosol] + adp c10h12n5o10p2 [cytosol] + 6-phospho-d-gluconate [endoplasmic reticulum]. Gluconokinase, encoded by Idnk or LOC103158792.
- 6-phospho-d-gluconate + NADP+ => co2 + NADPH + d-ribulose 5-phosphate(2-) in the endoplasmic reticulum. phosphogluconate dehydrogenase, endoplasmic reticulum (EC 1.1.1.351, 1.1.1.44), encoded by Pgd.
- alpha-d-ribose 5-phosphate <=> d-ribulose 5-phosphate(2-) in the endoplasmic reticulum. D-Ribose-5-phosphate ketol-isomerase Pentose phosphate pathway EC:5.3.1.6, encoded by LOC100763768 or Rpia or LOC100774704.
- atp c10h12n5o13p3 + deoxyribose c5h10o4 => H+ + adp c10h12n5o10p2 + 2-deoxy-d-ribose 5-phosphate in the cytosol. Deoxyribokinase (EC 2.7.1.15), encoded by Rbks.
- 2-deoxy-d-ribose 1-phosphate <=> 2-deoxy-d-ribose 5-phosphate in the cytosol. 2-Deoxy-D-ribose 1-phosphate 1,5-phosphomutase Pentose phosphate pathway EC:5.4.2.7, encoded by Pgm2.
- d-glucose 6-phosphate + NAD+ <=> H+ + 6-phospho-d-glucono-1,5-lactone + NADH in the endoplasmic reticulum. glucose-6-phosphate dehydrogenase, endoplasmic reticulum, encoded by H6pd or G6pd.
- d-glucose 6-phosphate + NADP+ <=> H+ + 6-phospho-d-glucono-1,5-lactone + NADPH in the endoplasmic reticulum. glucose 6-phosphate dehydrogenase, endoplasmic reticulum, encoded by H6pd or G6pd.
- h2o + 6-phospho-d-glucono-1,5-lactone => H+ + 6-phospho-d-gluconate in the endoplasmic reticulum. 6-phosphogluconolactonase, endoplasmic reticulum (EC 3.1.1.31), encoded by H6pd.
- 3 NADP+ + 3 d-glucose 6-phosphate => 3 H+ + 3 NADPH + 3 6-phospho-d-glucono-1,5-lactone in the cytosol. Glucose 6-Phosphate Dehydrogenase (EC 1.1.1.363, 1.1.1.49), encoded by G6pd.
- h2o + 6-phospho-d-glucono-1,5-lactone => H+ + 6-phospho-d-gluconate in the cytosol. 6-phosphogluconolactonase (EC 3.1.1.31), encoded by Pgls.
- NAD+ + 6-phospho-d-gluconate <=> NADH + co2 + d-ribulose 5-phosphate(2-) in the cytosol. GAUGE-R10221, encoded by Pgd.
- d-ribulose 5-phosphate(2-) <=> d-xylulose 5-phosphate(2-) in the cytosol. ribulose 5-phosphate 3-epimerase (EC 5.1.3.1), encoded by Rpe.
- alpha-d-ribose 5-phosphate + d-xylulose 5-phosphate(2-) <=> glyceraldehyde 3-phosphate + sedoheptulose 7-phosphate in the cytosol. transketolase (EC 2.2.1.1), encoded by Tktl1 or Tkt or Tktl2.
- glyceraldehyde 3-phosphate + sedoheptulose 7-phosphate <=> d-fructose 6-phosphate + d-erythrose 4-phosphate in the cytosol. transaldolase (EC 2.2.1.2), encoded by Taldo1 or LOC100773203.
- d-xylulose 5-phosphate(2-) + d-erythrose 4-phosphate <=> d-fructose 6-phosphate + glyceraldehyde 3-phosphate in the cytosol. transketolase (EC 2.2.1.1), encoded by Tktl1 or Tkt or Tktl2.
- alpha-d-ribose 5-phosphate <=> d-ribulose 5-phosphate(2-) in the cytosol. ribose-5-phosphate isomerase (EC 5.3.1.6), encoded by LOC100763768 or Rpia or LOC100774704.
- NADP+ + 6-phospho-d-gluconate => co2 + NADPH + d-ribulose 5-phosphate(2-) in the cytosol. phosphogluconate dehydrogenase (EC 1.1.1.351, 1.1.1.44), encoded by Pgd.
- NAD+ + l-gulonate <=> H+ + NADH + 3-dehydro-l-gulonate in the cytosol. L-gulonate 3-dehydrogenase (EC 1.1.1.45), encoded by Cryl1.
- H+ + 3-dehydro-l-gulonate => co2 + l-xylulose in the cytosol. dehydro-L-gulonate decarboxylase (EC 4.1.1.34), no gene assigned.
- H+ + NADPH + l-xylulose <=> NADP+ + xylitol c5h12o5 in the cytosol. xylulose reductase (EC 1.1.1.10), encoded by Dcxr.
- H+ + NADPH + aldehydo-d-xylose <=> NADP+ + xylitol c5h12o5 in the cytosol. Xylitol:NADP+ Oxidoreductase, encoded by Akr1b1 or Akr1b8 or LOC100757262 or LOC100758120.
- NAD+ + xylitol c5h12o5 <=> H+ + NADH + d-xylulose in the cytosol. xylitol dehydrogenase (D-xyulose-forming), no gene assigned.
- alpha-d-ribose 1-phosphate <=> alpha-d-ribose 5-phosphate in the cytosol. phosphopentomutase (EC 5.4.2, 5.4.2.2, 5.4.2.7), encoded by Pgm1 or Pgm2.
- atp c10h12n5o13p3 + alpha-d-ribose 5-phosphate <=> amp c10h12n5o7p + H+ + 5-phospho-alpha-d-ribose 1-diphosphate in the cytosol. phosphoribosylpyrophosphate synthetase (EC 2.7.6.1), encoded by Prps2 or LOC100759137 or Prps1 or LOC100762070.
- atp c10h12n5o13p3 + d-gluconate => H+ + adp c10h12n5o10p2 + 6-phospho-d-gluconate in the cytosol. Gluconokinase, encoded by Idnk or LOC103158792.

Subsystem: PENTOSE PHOSPHATE PATHWAY